Cysteine and methionine metabolism in Limosilactobacillus oris F0423
Subsystem of Lactobacillus oris F0423 (Tjmoutinho/Lactobacillus), a genome-scale metabolic model of Limosilactobacillus oris F0423. It holds 10 reactions and 13 genes.
The model file names no subsystems; reactions are grouped by the subsystem or pathway that their identifiers have in BiGG, VMH, KEGG or MetaCyc, so a group may be only a fragment of its pathway.

1. Methylthioadenosine methylthioribohydrolase, EC 3.2.2.16, 3.2.2.9
   H2O + 5-Methylthioadenosine <=> Adenine + 5-Methylthio-D-ribose  (cytosol)
   Genes: 944562_._4_._peg_._532 and 944562_._4_._peg_._532

2. S-Adenosyl-L-homocysteine homocysteinylribohydrolase, EC 3.2.2.9
   H2O + S-Adenosyl-homocysteine <=> Adenine + S-Ribosylhomocysteine  (cytosol)
   Genes: 944562_._4_._peg_._532 and 944562_._4_._peg_._532

3. 3-Mercaptolactate:NAD+ oxidoreductase, EC 1.1.1.27
   NAD + 3-Mercaptolactate <=> NADH + H+ + Mercaptopyruvate  (cytosol)
   Genes: 944562_._4_._peg_._1218 or 944562_._4_._peg_._1330 or 944562_._4_._peg_._312 or 944562_._4_._peg_._693 or 944562_._4_._peg_._875 or 944562_._4_._peg_._945

4. 2-keto-4-methylthiobutyrate transamination, EC 2.6.1.5, 2.6.1.57
   L-Glutamate + 4-methylthio 2-oxobutyrate <=> 2-Oxoglutarate + L-Methionine  (cytosol)
   Genes: 944562_._4_._peg_._1846

5. 5-Methyltetrahydropteroyltri-L-glutamate:L-homocysteine S-methyltransferase, EC 2.1.1.14
   Homocysteine + 5-Methyltetrahydropteroyltri-L-glutamate <=> L-Methionine + Tetrahydropteroyltri-L-glutamate  (cytosol)
   Genes: 944562_._4_._peg_._1458

6. ATP:L-methionine S-adenosyltransferase, EC 2.5.1.6
   H2O + ATP + L-Methionine => Phosphate + PPi + S-Adenosyl-L-methionine + H+  (cytosol)
   Genes: 944562_._4_._peg_._787

7. S-Adenosyl-L-homocysteine hydrolase, EC 3.3.1.1
   H2O + S-Adenosyl-homocysteine <=> Homocysteine + Adenosine  (cytosol)
   Genes: 944562_._4_._peg_._1453

8. Succinyl-CoA:L-homoserine O-succinyltransferase, EC 2.3.1.46
   Succinyl-CoA + L-Homoserine => CoA + O-Succinyl-L-homoserine  (cytosol)
   Genes: 944562_._4_._peg_._149

9. acetyl-CoA:L-serine O-acetyltransferase, EC 2.3.1.30
   Acetyl-CoA + L-Serine => CoA + O-Acetyl-L-serine  (cytosol)

10. O3-acetyl-L-serine:hydrogen-sulfide 2-amino-2-carboxyethyltransferase, EC 2.5.1.47, 2.5.1.65
   H2S + O-Acetyl-L-serine => Acetate + L-Cysteine  (cytosol)
   Genes: 944562_._4_._peg_._148